# Nucleotide excision repair - Mycolicibacterium smegmatis INHR2
KEGG pathway msh03420
Organism: Mycolicibacterium smegmatis INHR2 (Prokaryotes > Bacteria > Actinomycetota > Mycolicibacterium)
Genes are placed on KEGG's reference pathway by orthology. The organism may not use every step.
Class: Genetic Information Processing > Replication and repair

Nucleotide excision repair (NER) is a mechanism to recognize and repair bulky DNA damage caused by compounds, environmental carcinogens, and exposure to UV-light. In humans hereditary defects in the NER pathway are linked to at least three diseases: xeroderma pigmentosum (XP), Cockayne syndrome (CS), and trichothiodystrophy (TTD). The repair of damaged DNA involves at least 30 polypeptides within two different sub-pathways of NER known as transcription-coupled repair (TCR-NER) and global genome repair (GGR-NER). TCR refers to the expedited repair of lesions located in the actively transcribed strand of genes by RNA polymerase II (RNAP II). In GGR-NER the first step of damage recognition involves XPC-hHR23B complex together with XPE complex (in prokaryotes, uvrAB complex). The following steps of GGR-NER and TCR-NER are similar.

Genes:
  LI98_26810: transcription-repair coupling factor [K03723; EC 5.6.2.4]
  LI98_18930: excinuclease ABC subunit A [K03701]
  LI98_33640: ABC transporter [K03701]
  LI98_18965: excinuclease ABC subunit B [K03702]
  LI98_15325: excinuclease ABC subunit C [K03703]
  LI98_09690: ATP-dependent DNA helicase [K03657; EC 5.6.2.4]
  LI98_09745: ATP-dependent DNA helicase [K03657; EC 5.6.2.4]
  LI98_27370: ATP-dependent DNA helicase PcrA [K03657; EC 5.6.2.4]
  LI98_19080: DNA polymerase I [K02335; EC 2.7.7.7]
  LI98_11750: NAD-dependent DNA ligase LigA [K01972; EC 6.5.1.2]
  LI98_28220: helicase [K10843; EC 5.6.2.4]
